Nostoc-punctiforme (paromita98/RECONSTRUCTION-OF-GENOME-SCALE-METABOLIC-MODEL): phosphatidylcholine acyl editing
Organism: Nostoc punctiforme
33 reactions and 1 gene.

1. Butanoate:CoA ligase (AMP-forming), EC 6.2.1.3
   ATP + CoA + Butyrate -> PPi + H+ + AMP + Butyryl-CoA  (cytosol)
   Genes: NC_010628_1_2510864_2509407

2. Palmitate:CoA ligase (AMP-forming), EC 6.2.1.3
   ATP + CoA + Palmitate -> PPi + H+ + AMP + Palmitoyl-CoA  (cytosol)
   Genes: NC_010628_1_2510864_2509407

3. FACOAL140(ISO), EC 6.2.1.3
   ATP + CoA + fa1 -> PPi + AMP + fa1coa  (cytosol)
   Genes: NC_010628_1_2510864_2509407

4. FACOAL150(anteiso), EC 6.2.1.3
   ATP + CoA + fa4 -> PPi + AMP + fa4coa  (cytosol)
   Genes: NC_010628_1_2510864_2509407

5. FACOAL150(ISO), EC 6.2.1.3
   ATP + CoA + fa3 -> PPi + AMP + fa3coa  (cytosol)
   Genes: NC_010628_1_2510864_2509407

6. FACOAL160(ISO), EC 6.2.1.3
   ATP + CoA + fa6 -> PPi + AMP + fa6coa  (cytosol)
   Genes: NC_010628_1_2510864_2509407

7. FACOAL170(anteiso), EC 6.2.1.3
   ATP + CoA + fa12 -> PPi + AMP + fa12coa  (cytosol)
   Genes: NC_010628_1_2510864_2509407

8. FACOAL170(ISO), EC 6.2.1.3
   ATP + CoA + fa11 -> PPi + AMP + fa11coa  (cytosol)
   Genes: NC_010628_1_2510864_2509407

9. acyl-coenzyme A ligase, EC 6.2.1.3
   ATP + CoA + Myristic acid -> PPi + H+ + AMP + Myristoyl-CoA  (cytosol)
   Genes: NC_010628_1_2510864_2509407

10. fatty-acid-CoA ligase (decanoate transport via vectoral Co-A coupling), EC 6.2.1.3
   ATP [cytosol] + CoA [cytosol] + H+ [extracellular space] + Decanoate [extracellular space] -> PPi [cytosol] + 2 H+ [cytosol] + AMP [cytosol] + Decanoyl-CoA [cytosol]
   Genes: NC_010628_1_2510864_2509407

11. fatty-acid-CoA ligase (dodecanoate transport via vectoral Co-A coupling), EC 6.2.1.3
   ATP [cytosol] + CoA [cytosol] + H+ [extracellular space] + ddca [extracellular space] -> PPi [cytosol] + 2 H+ [cytosol] + AMP [cytosol] + Lauroyl-CoA [cytosol]
   Genes: NC_010628_1_2510864_2509407

12. fatty-acid-CoA ligase (tetradecanoate transport via vectoral Co-A coupling), EC 6.2.1.3
   ATP [cytosol] + CoA [cytosol] + H+ [extracellular space] + Myristic acid [extracellular space] -> PPi [cytosol] + 2 H+ [cytosol] + AMP [cytosol] + Myristoyl-CoA [cytosol]
   Genes: NC_010628_1_2510864_2509407

13. fatty-acid-CoA ligase (tetradecenoate transport via vectoral Co-A coupling), EC 6.2.1.3
   ATP [cytosol] + CoA [cytosol] + H+ [extracellular space] + tetradecenoate [extracellular space] -> PPi [cytosol] + H+ [cytosol] + AMP [cytosol] + Tetradecenoyl-CoA [cytosol]
   Genes: NC_010628_1_2510864_2509407

14. fatty-acid-CoA ligase (hexadecanoate transport via vectoral Co-A coupling), EC 6.2.1.3
   ATP [cytosol] + CoA [cytosol] + H+ [extracellular space] + Palmitate [extracellular space] -> PPi [cytosol] + 2 H+ [cytosol] + AMP [cytosol] + Palmitoyl-CoA [cytosol]
   Genes: NC_010628_1_2510864_2509407

15. fatty-acid-CoA ligase (hexadecenoate transport via vectoral Co-A coupling), EC 6.2.1.3
   ATP [cytosol] + CoA [cytosol] + H+ [extracellular space] + hexadecenoate [extracellular space] -> PPi [cytosol] + H+ [cytosol] + AMP [cytosol] + Hexadecenoyl-CoA [cytosol]
   Genes: NC_010628_1_2510864_2509407

16. fatty-acid-CoA ligase (octadecanoate transport via vectoral Co-A coupling), EC 6.2.1.3
   ATP [cytosol] + CoA [cytosol] + H+ [extracellular space] + ocdca [extracellular space] -> PPi [cytosol] + 2 H+ [cytosol] + AMP [cytosol] + strcoa [cytosol]
   Genes: NC_010628_1_2510864_2509407

17. fatty-acid-CoA ligase (octadecenoate transport via vectoral Co-A coupling), EC 6.2.1.3
   ATP [cytosol] + CoA [cytosol] + H+ [extracellular space] + octadecenoate [extracellular space] -> PPi [cytosol] + H+ [cytosol] + AMP [cytosol] + Octadecenoyl-CoA [cytosol]
   Genes: NC_010628_1_2510864_2509407

18. fatty-acid-CoA ligase (hexanoate transport via vectoral Co-A coupling), EC 6.2.1.3
   ATP [cytosol] + CoA [cytosol] + H+ [extracellular space] + Hexanoate [extracellular space] -> PPi [cytosol] + 2 H+ [cytosol] + AMP [cytosol] + Hexanoyl-CoA [cytosol]
   Genes: NC_010628_1_2510864_2509407

19. fatty-acid-CoA ligase (octanoate transport via vectoral Co-A coupling), EC 6.2.1.3
   ATP [cytosol] + CoA [cytosol] + H+ [extracellular space] + octanoate [extracellular space] -> PPi [cytosol] + 2 H+ [cytosol] + AMP [cytosol] + Octanoyl-CoA [cytosol]
   Genes: NC_010628_1_2510864_2509407

20. octanoyl-CoA ligase, EC 6.2.1.3
   ATP + CoA + octanoate -> PPi + H+ + AMP + Octanoyl-CoA  (cytosol)
   Genes: NC_010628_1_2510864_2509407

21. fatty-acid--CoA ligase (octadecynoate), EC 6.2.1.3
   ATP + CoA + octadecynoate -> PPi + AMP + Octadecynoyl-CoA  (cytosol)
   Genes: NC_010628_1_2510864_2509407

22. acyl-coenzyme A ligase, EC 6.2.1.3
   ATP + CoA + ocdca -> PPi + H+ + AMP + strcoa  (cytosol)
   Genes: NC_010628_1_2510864_2509407

23. acyl-coenzyme A ligase, EC 6.2.1.3
   ATP + CoA + ddca -> PPi + H+ + AMP + Lauroyl-CoA  (cytosol)
   Genes: NC_010628_1_2510864_2509407

24. fatty-acid--CoA ligase (decanoate), peroxisomal, EC 6.2.1.3
   ATP + CoA + Decanoate -> PPi + H+ + AMP + Decanoyl-CoA  (cytosol)
   Genes: NC_010628_1_2510864_2509407

25. fatty-acid--CoA ligase (Iso-C16:1), EC 6.2.1.3
   ATP + CoA + Fatty acid (Iso-C16:1) <-> PPi + H+ + AMP + Iso-C16:1 CoA  (cytosol)
   Genes: NC_010628_1_2510864_2509407

26. fatty-acid--CoA ligase (anteiso-C17:1), EC 6.2.1.3
   ATP + CoA + Fatty acid (Anteiso-C17:1) <-> PPi + H+ + AMP + Anteiso-C17:1 CoA  (cytosol)
   Genes: NC_010628_1_2510864_2509407

27. fatty-acid--CoA ligase (Iso-C17:1), EC 6.2.1.3
   ATP + CoA + Fatty acid (Iso-C17:1) <-> PPi + H+ + AMP + Iso-C17:1 CoA  (cytosol)
   Genes: NC_010628_1_2510864_2509407

28. fatty-acid--CoA ligase (Iso-C14:0), EC 6.2.1.3
   ATP + CoA + fa1 -> PPi + AMP + Iso-C14:0 CoA  (cytosol)
   Genes: NC_010628_1_2510864_2509407

29. fatty-acid--CoA ligase (anteiso-C15:0), EC 6.2.1.3
   ATP + CoA + fa4 -> PPi + AMP + Anteiso-C15:0 CoA  (cytosol)
   Genes: NC_010628_1_2510864_2509407

30. fatty-acid--CoA ligase (Iso-C15:0), EC 6.2.1.3
   ATP + CoA + fa3 -> PPi + AMP + Iso-C15:0 CoA  (cytosol)
   Genes: NC_010628_1_2510864_2509407

31. fatty-acid--CoA ligase (Iso-C16:0), EC 6.2.1.3
   ATP + CoA + fa6 -> PPi + AMP + Iso-C16:0 CoA  (cytosol)
   Genes: NC_010628_1_2510864_2509407

32. fatty-acid--CoA ligase (Iso-C17:0), EC 6.2.1.3
   ATP + CoA + fa11 -> PPi + AMP + Iso-C17:0 CoA  (cytosol)
   Genes: NC_010628_1_2510864_2509407

33. acyl coa transferase (c18:1(c9)), EC 6.2.1.3
   ATP + CoA + Oleate -> PPi + H+ + AMP + cis-octadec-9-enoyl-coa  (cytosol)
   Genes: NC_010628_1_2510864_2509407